Path2Models BMID000000142035: Xylene degradation
Organism: Cellulosilyticum lentocellum (strain ATCC 49066 / DSM 5427 / NCIMB 11756 / RHM5)
3 reactions and 6 genes.
The model assigns no subsystems; reactions are grouped by the KEGG pathway of their KEGG reaction, so a group may be only a fragment of its pathway. Arrows are two-way because the pipeline did not curate directions.

reaction | equation | compartment | EC | gene rule | PMID
acetaldehyde:NAD+ oxidoreductase (CoA-acetylating) | H(+) + NADH(2-) + acetyl-CoA(4-) <=> CoA + acetaldehyde + NAD(+) | intracellular | 1.2.1.10 | Clole_0779 or MetaCyc_GIWK_2281_MONOMER or MetaCyc_GIWK_849_MONOMER or MetaCyc_GIWK_4011_MONOMER or MetaCyc_GIWK_4232_MONOMER | -
4-hydroxy-2-oxopentanoate pyruvate-lyase (acetaldehyde-forming) | pyruvate + acetaldehyde <=> 4-hydroxy-2-oxopentanoate | intracellular | 4.1.3.39 | Clole_1714 | -
R05298 | pyruvate + propanal <=> 4-hydroxy-2-oxohexanoate | intracellular | 4.1.3.-, 4.1.3.39 | Clole_1714 | -